Arginine and proline metabolism in Pseudocoprococcus catus
Subsystem of Coprococcus_catus_GD7_fna_assembly_RAST_fbamodel_SEED_model (hzauzqy/Exogenous-Nutrients), a genome-scale metabolic model of Pseudocoprococcus catus. It holds 23 reactions and 26 genes.
The model file names no subsystems; reactions are grouped by the subsystem or pathway that their identifiers have in BiGG, VMH, KEGG or MetaCyc, so a group may be only a fragment of its pathway.

1. Creatinine iminohydrolase, EC 3.5.4.1, 3.5.4.21
   H+ + H2O + Creatinine ⇌ NH3 + N-Methylhydantoin  (cytosol_0)
   Genes: COBRAProtein229 [Coprococcus_catus_GD7.fna_assembly.RAST.CDS.588]

2. N2-Acetyl-L-ornithine:2-oxoglutarate aminotransferase, EC 2.6.1.11
   2-Oxoglutarate + N-Acetylornithine ⇌ L-Glutamate + 2-Acetamido-5-oxopentanoate  (cytosol_0)
   Genes: COBRAProtein372 [Coprococcus_catus_GD7.fna_assembly.RAST.CDS.2360]

3. ATP:L-glutamate 5-phosphotransferase, EC 2.7.2.11
   ATP + L-Glutamate → ADP + L-Glutamyl 5-phosphate  (cytosol_0)
   Genes: COBRAProtein196 [Coprococcus_catus_GD7.fna_assembly.RAST.CDS.1818]

4. L glutamate 5 semialdehyde NADP plus 5 oxidoreductase phosphorylating, EC 1.2.1.41
   H+ + NADPH + L-Glutamyl 5-phosphate → NADP + Phosphate + L-Glutamate5-semialdehyde  (cytosol_0)
   Genes: COBRAProtein702 [Coprococcus_catus_GD7.fna_assembly.RAST.CDS.1821]

5. L-glutamate 5-semialdehyde dehydratase (spontaneous)
   L-Glutamate5-semialdehyde → H+ + H2O + 1-Pyrroline-5-carboxylate  (cytosol_0)
   Genes: unknown gene

6. L-Proline:NADP+ 5-oxidoreductase, EC 1.5.1.2
   NADP + L-Proline ⇌ 2 H+ + NADPH + 1-Pyrroline-5-carboxylate  (cytosol_0)
   Genes: COBRAProtein591 [Coprococcus_catus_GD7.fna_assembly.RAST.CDS.1947]

7. L-Proline:NAD+ 5-oxidoreductase, EC 1.5.1.2
   NAD + L-Proline ⇌ 2 H+ + NADH + 1-Pyrroline-5-carboxylate  (cytosol_0)
   Genes: COBRAProtein591 [Coprococcus_catus_GD7.fna_assembly.RAST.CDS.1947]

8. Acetyl-CoA:L-glutamate N-acetyltransferase, EC 2.3.1.1
   Acetyl-CoA + L-Glutamate → H+ + CoA + N-Acetyl-L-glutamate  (cytosol_0)
   Genes: COBRAProtein200 [Coprococcus_catus_GD7.fna_assembly.RAST.CDS.2362] or COBRAProtein203 [Coprococcus_catus_GD7.fna_assembly.RAST.CDS.856] or COBRAProtein202 [Coprococcus_catus_GD7.fna_assembly.RAST.CDS.3277] or COBRAProtein199 [Coprococcus_catus_GD7.fna_assembly.RAST.CDS.1598] or COBRAProtein201 [Coprococcus_catus_GD7.fna_assembly.RAST.CDS.2911]

9. N2-Acetyl-L-ornithine:L-glutamate N-acetyltransferase, EC 2.3.1.35
   L-Glutamate + N-Acetylornithine ⇌ N-Acetyl-L-glutamate + Ornithine  (cytosol_0)
   Genes: COBRAProtein200 [Coprococcus_catus_GD7.fna_assembly.RAST.CDS.2362]

10. L ornithine carboxy lyase putrescine forming, EC 4.1.1.17
   H+ + Ornithine → CO2 + Putrescine  (cytosol_0)
   Genes: COBRAProtein162 [Coprococcus_catus_GD7.fna_assembly.RAST.CDS.508]

11. carboxyspermidine NADP plus oxidoreductase, EC 1.5.1.-, 1.5.1.43
   H+ + NADPH + Putrescine + L-Aspartate4-semialdehyde ⇌ H2O + NADP + (2S)-2-amino-5-[(3-aminopropyl)amino]pentanoate  (cytosol_0)
   Genes: COBRAProtein748 [Coprococcus_catus_GD7.fna_assembly.RAST.CDS.314]

12. carboxyspermidine carboxy-lyase (spermidine-forming), EC 4.1.1.-, 4.1.1.96
   H+ + (2S)-2-amino-5-[(3-aminopropyl)amino]pentanoate → CO2 + Spermidine  (cytosol_0)
   Genes: COBRAProtein747 [Coprococcus_catus_GD7.fna_assembly.RAST.CDS.315]

13. N2-Acetyl-L-ornithine amidohydrolase, EC 3.5.1.14, 3.5.1.16
   H2O + N-Acetylornithine ⇌ Ornithine + Acetate  (cytosol_0)
   Genes: COBRAProtein612 [Coprococcus_catus_GD7.fna_assembly.RAST.CDS.365] or COBRAProtein611 [Coprococcus_catus_GD7.fna_assembly.RAST.CDS.3275] or COBRAProtein610 [Coprococcus_catus_GD7.fna_assembly.RAST.CDS.1368]

14. N-acetyl-L-citrulline amidohydrolase, EC 3.5.1.16
   H2O + N-Acetyl-L-citrulline ⇌ Acetate + Citrulline  (cytosol_0)
   Genes: COBRAProtein611 [Coprococcus_catus_GD7.fna_assembly.RAST.CDS.3275] or COBRAProtein612 [Coprococcus_catus_GD7.fna_assembly.RAST.CDS.365] or COBRAProtein610 [Coprococcus_catus_GD7.fna_assembly.RAST.CDS.1368]

15. Carbamoyl-phosphate:L-ornithine carbamoyltransferase, EC 2.1.3.3
   Ornithine + Carbamoylphosphate → H+ + Phosphate + Citrulline  (cytosol_0)
   Genes: COBRAProtein734 [Coprococcus_catus_GD7.fna_assembly.RAST.CDS.3003]

16. ATP:N-acetyl-L-glutamate 5-phosphotransferase, EC 2.7.2.8
   ATP + N-Acetyl-L-glutamate ⇌ ADP + n-acetylglutamyl-phosphate  (cytosol_0)
   Genes: COBRAProtein551 [Coprococcus_catus_GD7.fna_assembly.RAST.CDS.2361] or COBRAProtein550 [Coprococcus_catus_GD7.fna_assembly.RAST.CDS.1452]

17. N acetyl L glutamate 5 semialdehyde NADP plus 5 oxidoreductase phosphrylating, EC 1.2.1.38
   H+ + NADPH + n-acetylglutamyl-phosphate → NADP + Phosphate + 2-Acetamido-5-oxopentanoate  (cytosol_0)
   Genes: COBRAProtein727 [Coprococcus_catus_GD7.fna_assembly.RAST.CDS.2364]

18. L arginine carboxy lyase agmatine forming, EC 4.1.1.19
   H+ + L-Arginine → CO2 + Agmatine  (cytosol_0)
   Genes: COBRAProtein162 [Coprococcus_catus_GD7.fna_assembly.RAST.CDS.508] or COBRAProtein443 [Coprococcus_catus_GD7.fna_assembly.RAST.CDS.312]

19. Agmatine iminohydrolase, EC 3.5.3.12
   H2O + Agmatine → NH3 + N-Carbamoylputrescine  (cytosol_0)
   Genes: COBRAProtein729 [Coprococcus_catus_GD7.fna_assembly.RAST.CDS.316]

20. N-Carbamoylputrescine amidohydrolase, EC 3.5.1.53
   2 H+ + H2O + N-Carbamoylputrescine → CO2 + NH3 + Putrescine  (cytosol_0)
   Genes: COBRAProtein614 [Coprococcus_catus_GD7.fna_assembly.RAST.CDS.317]

21. L-Arginine amidinohydrolase, EC 3.5.3.1
   H2O + L-Arginine → Ornithine + Urea  (cytosol_0)
   Genes: COBRAProtein587 [Coprococcus_catus_GD7.fna_assembly.RAST.CDS.3238] or COBRAProtein586 [Coprococcus_catus_GD7.fna_assembly.RAST.CDS.1459]

22. 4-Aminobutyraldehyde:NAD+ oxidoreductase, EC 1.2.1.3
   H2O + NADP + 4-Aminobutanal → 2 H+ + NADPH + GABA  (cytosol_0)
   Genes: COBRAProtein30 [Coprococcus_catus_GD7.fna_assembly.RAST.CDS.3246]

23. 4-aminobutanal:NAD+ 1-oxidoreductase, EC 1.2.1.-, 1.2.1.19, 1.2.1.3
   H2O + NAD + 4-Aminobutanal → 2 H+ + NADH + GABA  (cytosol_0)
   Genes: COBRAProtein30 [Coprococcus_catus_GD7.fna_assembly.RAST.CDS.3246]